Pyruvate metabolism in Lautropia mirabilis ATCC 51599
Subsystem of AGORA 1.03 Lautropia mirabilis ATCC 51599, a genome-scale metabolic model of Lautropia mirabilis ATCC 51599. It holds 12 reactions and 16 genes.

reaction | equation | compartment | EC | gene rule | PMID
acetate kinase | acetate + ATP <-> Acetyl phosphate + ADP | cytosol | 2.7.2.1, 2.7.2.15 | g.3587.peg.1716 | -
phosphotransacetylase | Acetyl-CoA + phosphate <-> Acetyl phosphate + CoA | cytosol | 2.3.1.8 | g.3587.peg.1969 | -
2-Oxogluterate synthase | CO2 + NADH + Succinyl-CoA -> 2-Oxoglutarate + CoA + NAD+ | cytosol | - | 887898.3.peg.1810 or 887898.3.peg.1811 or 887898.3.peg.1812 | -
alcohol dehydrogenase (glycerol) | D-Glyceraldehyde + H+ + NADH <-> Glycerol + NAD+ | cytosol | 1.1.1.21, 1.1.1.72 | g.3587.peg.46 | -
L-Lactate dehydrogenase (ubiquinone) | (S)-lactate + Ubiquinone-8 -> pyruvate + Ubiquinol-8 | cytosol | 1.1.2.3 | g.3587.peg.2189 or g.3587.peg.2184 | -
L-Lactate dehydrogenase, reversible | 2 Ferricytochrome c + (S)-lactate <-> 2 Ferrocytochrome C + 2 H+ + pyruvate | cytosol | - | g.3587.peg.2184 or g.3587.peg.2189 | -
pyruvate formate lyase | CoA + pyruvate -> Acetyl-CoA + Formate | cytosol | 2.3.1.54 | g.3587.peg.1742 or g.3587.peg.1060 | -
Acetyl-CoA:carbon-dioxide ligase (ADP-forming) | Acetyl-CoA + Carboxybiotin-carboxyl-carrier protein -> Holocarboxylase (biotin covalent bound to Lys residue of apoC) + Malonyl-CoA | cytosol | - | g.3587.peg.1347 and g.3587.peg.2370 | -
L-Lactate dehydrogenase (menaquinone) | (S)-lactate + Menaquinone 8 -> Menaquinol 8 + pyruvate | cytosol | 1.1.2.3 | g.3587.peg.2184 or g.3587.peg.2189 | -
Malic Enzyme (NADP) | (S)-malate(2-) + NADP+ -> CO2 + NADPH + pyruvate | cytosol | 1.1.1.40 | g.3587.peg.826 | -
Hydroxyacylglutathione Hydrolase | H2O + (R)-S-lactoylglutathionate(1-) -> Reduced glutathione + H+ + (R)-lactate | cytosol | 3.1.2.6 | g.3587.peg.1895 | -
Lactoylglutathione Lyase | Reduced glutathione + methylglyoxal -> (R)-S-lactoylglutathionate(1-) | cytosol | 4.4.1.5 | g.3587.peg.1174 or g.3587.peg.1718 | -

Genes: g.3587.peg.1347, g.3587.peg.2370, g.3587.peg.1716, 887898.3.peg.1810, 887898.3.peg.1811, 887898.3.peg.1812, g.3587.peg.46, g.3587.peg.1895, g.3587.peg.1174, g.3587.peg.1718, g.3587.peg.2189, g.3587.peg.2184, g.3587.peg.826, g.3587.peg.1742, g.3587.peg.1060, g.3587.peg.1969